Cardiolipin Biosynthesis CL(a-13:0/i-12:0/i-19:0/i-12:0) (SMP0045496, PW046402)

Organism: Homo sapiens
Category: Metabolite Pathway / Disease

Summary
Cardiolipin (CL) is an important component of the inner mitochondrial membrane where it constitutes about 20% of the total lipid composition. It is essential for the optimal function of numerous enzymes that are involved in mitochondrial energy metabolism. (Wikipedia) Cardiolipin biosynthesis occurs mainly in the mitochondria, but there also exists an alternative synthesis route for CDP-diacylglycerol that takes place in the endoplasmic reticulum. This second route may supplement this pathway. All membrane-localized enzymes are coloured dark green in the image. First, dihydroxyacetone phosphate (or glycerone phosphate) from glycolysis is used by the cytosolic enzyme glycerol-3-phosphate dehydrogenase [NAD(+)] to synthesize sn-glycerol 3-phosphate. Second, the mitochondrial outer membrane enzyme glycerol-3-phosphate acyltransferase esterifies an acyl-group to the sn-1 position of sn-glycerol 3-phosphate to form 1-acyl-sn-glycerol 3-phosphate (lysophosphatidic acid or LPA). Third, the enzyme 1-acyl-sn-glycerol-3-phosphate acyltransferase converts LPA into phosphatidic acid (PA or 1,2-diacyl-sn-glycerol 3-phosphate) by esterifying an acyl-group to the sn-2 position of the glycerol backbone. PA is then transferred to the inner mitochondrial membrane to continue cardiolipin synthesis. Fourth, magnesium-dependent phosphatidate cytidylyltransferase catalyzes the conversion of PA into CDP-diacylglycerol. Fifth, CDP-diacylglycerol--glycerol-3-phosphate 3-phosphatidyltransferase synthesizes phosphatidylglycerophosphate (PGP). Sixth, phosphatidylglycerophosphatase and protein-tyrosine phosphatase dephosphorylates PGP to form phosphatidylglycerol (PG). Last, cardiolipin synthase catalyzes the synthesis of cardiolipin by transferring a phosphatidyl group from a second CDP-diacylglycerol to PG. It requires a divalent metal cation cofactor. Newly synthesized cardiolipins undergo remodeling, a process carried out by the enzyme tafazzin. A mutated tafazzin gene disrupts this post-synthetic remodeling and causes Barth syndrome (BTHS), an X-linked human disease (PMID: 16973164). BTHS patients seem to lack acyl specificity and consequently, many potential cardiolipin species can exist (PMID: 16226238).

Proteins
Phosphatidate cytidylyltransferase 2 (CDS2, O95674); Cardiolipin synthase (CRLS1, Q9UJA2); CDP-diacylglycerol--glycerol-3-phosphate 3-phosphatidyltransferase, mitochondrial (PGS1, Q32NB8); Glycerol-3-phosphate acyltransferase 1, mitochondrial (GPAM, Q9HCL2); Glycerol-3-phosphate dehydrogenase [NAD(+)], cytoplasmic (GPD1, P21695); Phosphatidylglycerophosphatase and protein-tyrosine phosphatase 1 (PTPMT1, Q8WUK0); 1-acyl-sn-glycerol-3-phosphate acyltransferase epsilon (AGPAT5, Q9NUQ2)

Metabolites
Anteisotridecanoyl-CoA; CDP-DG(a-13:0/i-12:0); CDP-DG(i-19:0/i-12:0); CL(a-13:0/i-12:0/i-19:0/i-12:0); Coenzyme A; Cytidine monophosphate; Cytidine triphosphate; Dihydroxyacetone phosphate; Glycerol 3-phosphate; Hydrogen Ion; Isododecanoyl-CoA; LPA(a-13:0/0:0); NAD; NADH; PA(a-13:0/i-12:0); PG(a-13:0/i-12:0); PGP(a-13:0/i-12:0); Phosphate; Pyrophosphate; Water

Reactions
1. NADH + Dihydroxyacetone phosphate + Hydrogen Ion => NAD + Glycerol 3-phosphate; enzyme: Glycerol-3-phosphate dehydrogenase [NAD(+)], cytoplasmic (GPD1)
2. Anteisotridecanoyl-CoA + Glycerol 3-phosphate => Coenzyme A + LPA(a-13:0/0:0); enzyme: Glycerol-3-phosphate acyltransferase 1, mitochondrial (GPAM)
3. Isododecanoyl-CoA + LPA(a-13:0/0:0) => Coenzyme A + PA(a-13:0/i-12:0); enzyme: 1-acyl-sn-glycerol-3-phosphate acyltransferase epsilon (AGPAT5)
4. PA(a-13:0/i-12:0) + Cytidine triphosphate => CDP-DG(a-13:0/i-12:0) + Pyrophosphate; enzyme: Phosphatidate cytidylyltransferase 2 (CDS2); EC 2.7.7.41
5. CDP-DG(a-13:0/i-12:0) + Glycerol 3-phosphate => Cytidine monophosphate + PGP(a-13:0/i-12:0); enzyme: CDP-diacylglycerol--glycerol-3-phosphate 3-phosphatidyltransferase, mitochondrial (PGS1); EC 2.7.8.5
6. Water + PGP(a-13:0/i-12:0) => PG(a-13:0/i-12:0) + Phosphate; enzyme: Phosphatidylglycerophosphatase and protein-tyrosine phosphatase 1 (PTPMT1)
7. PG(a-13:0/i-12:0) + CDP-DG(i-19:0/i-12:0) => Cytidine monophosphate + CL(a-13:0/i-12:0/i-19:0/i-12:0); enzyme: Cardiolipin synthase (CRLS1)

Linked pathways
Glycolysis via Dihydroxyacetone phosphate

References
PMID 16678169, PMID 21173190, PMID 22409430, PMID 18238778, PMID 16460752, PMID 24549054, PMID 7772607, PMID 14702039, PMID 17974005